Path2Models BMID000000140736: Tryptophan metabolism
Organism: Sphingobium chlorophenolicum L-1
18 reactions and 83 genes.
The model assigns no subsystems; reactions are grouped by the KEGG pathway of their KEGG reaction, so a group may be only a fragment of its pathway. Arrows are two-way because the pipeline did not curate directions.

- H2O + crotonoyl-CoA(4-) ⇌ (S)-3-hydroxybutanoyl-CoA(4-) in the intracellular. (S)-3-Hydroxybutanoyl-CoA hydro-lyase (EC 4.2.1.-, 4.2.1.116, 4.2.1.17, 4.2.1.55), encoded by Sphch_0181 or Sphch_0999 or Sphch_1073 or Sphch_1075 or Sphch_1081 or Sphch_3060 or Sphch_3241 or Sphch_3252 or Sphch_3256 or Sphch_3613 or Sphch_3655 or Sphch_4000 or MetaCyc_GJJA_3031_MONOMER or MetaCyc_GJJA_3115_MONOMER or MetaCyc_GJJA_3124_MONOMER or MetaCyc_GJJA_3298_MONOMER or MetaCyc_GJJA_3304_MONOMER or MetaCyc_GJJA_3309_MONOMER or MetaCyc_GJJA_3313_MONOMER or MetaCyc_GJJA_3374_MONOMER or MetaCyc_GJJA_3445_MONOMER or MetaCyc_GJJA_3565_MONOMER or MetaCyc_GJJA_3642_MONOMER or MetaCyc_GJJA_3659_MONOMER or MetaCyc_GJJA_3672_MONOMER or MetaCyc_GJJA_3675_MONOMER or MetaCyc_GJJA_3703_MONOMER or MetaCyc_GJJA_3717_MONOMER or MetaCyc_GJJA_3731_MONOMER or MetaCyc_GJJA_3887_MONOMER or MetaCyc_GJJA_3965_MONOMER or MetaCyc_GJJA_3994_MONOMER or MetaCyc_GJJA_4044_MONOMER or MetaCyc_GJJA_4054_MONOMER or MetaCyc_GJJA_4063_MONOMER or MetaCyc_GJJA_4067_MONOMER or MetaCyc_GJJA_170_MONOMER or MetaCyc_GJJA_171_MONOMER or MetaCyc_GJJA_183_MONOMER or MetaCyc_GJJA_321_MONOMER or MetaCyc_GJJA_595_MONOMER or MetaCyc_GJJA_598_MONOMER or MetaCyc_GJJA_1017_MONOMER or MetaCyc_GJJA_1095_MONOMER or MetaCyc_GJJA_1188_MONOMER or MetaCyc_GJJA_2148_MONOMER or MetaCyc_GJJA_2164_MONOMER or MetaCyc_GJJA_2175_MONOMER.
- H(+) + NADH(2-) + acetoacetyl-CoA(4-) ⇌ (S)-3-hydroxybutanoyl-CoA(4-) + NAD(+) in the intracellular. (S)-3-Hydroxybutanoyl-CoA:NAD+ oxidoreductase (EC 1.1.1.157, 1.1.1.211, 1.1.1.35), encoded by Sphch_0101 or Sphch_0181 or Sphch_0602 or Sphch_1081 or Sphch_3390 or Sphch_3642 or Sphch_2045.
- CoA + 2-oxoadipate(2-) + NAD(+) ⇌ NADH(2-) + CO(2) + glutaryl-CoA(5-) in the intracellular. 2-oxoadipate dehydrogenase complex (EC 1.2.1.52, 1.2.4.2, 1.8.1.4, 2.3.1.61), encoded by Sphch_1352.
- CO(2) + crotonoyl-CoA(4-) + a reduced electron-transfer flavoprotein ⇌ Electron-transferring flavoprotein + glutaryl-CoA(5-) in the intracellular. Glutaryl-CoA:(acceptor) 2,3-oxidoreductase (decarboxylating) (EC 1.3.8.6, 1.3.99.7), encoded by Sphch_3225.
- dioxygen + L-tryptophan zwitterion ⇌ CO(2) + H2O + indole-3-acetamide in the intracellular. L-tryptophan:oxygen 2-oxidoreductase (decarboxylating) (EC 1.13.12.3), no gene assigned.
- H2O + indole-3-acetamide ⇌ NH4(+) + indole-3-acetate in the intracellular. Indole-3-acetamide amidohydrolase (EC 3.5.1.4), encoded by MetaCyc_GJJA_1883_MONOMER.
- H(+) + indole-3-acetonitrile + 2 H2O ⇌ H(+) + NH4(+) + indole-3-acetate in the intracellular. 3-Indoleacetonitrile aminohydrolase (EC 3.5.5.1), encoded by MetaCyc_GJJA_1371_MONOMER or MetaCyc_GJJA_1537_MONOMER.
- H2O + 5-hydroxykynurenamine + dioxygen ⇌ NH4(+) + H2O + hydrogen peroxide + quinoline-4,6-diol in the intracellular. 5-Hydroxykynurenamine:oxygen oxidoreductase(deaminating)(flavin-containing) (EC 1.4.3.4), encoded by Sphch_3959 or Sphch_3967.
- dioxygen + 3-Hydroxykynurenamine ⇌ NH4(+) + hydrogen peroxide + quinoline-4,8-diol in the intracellular. 3-Hydroxykynurenamine:oxygen oxidoreductase(deaminating)(flavin-containing) (EC 1.4.3.4), encoded by Sphch_3959 or Sphch_3967.
- H(+) + H2O + serotonin + dioxygen ⇌ H(+) + (5-hydroxyindol-3-yl)acetaldehyde + NH4(+) + hydrogen peroxide in the intracellular. 5-Hydroxytryptamine:oxygen oxidoreductase(deaminating)(flavin-containing) (EC 1.4.3.21, 1.4.3.22, 1.4.3.4), encoded by Sphch_3959 or Sphch_3967.
- H(+) + H2O + dioxygen + tryptaminium ⇌ H(+) + NH4(+) + hydrogen peroxide + indole-3-acetaldehyde in the intracellular. Tryptamine:oxygen oxidoreductase(deaminating) (EC 1.4.3.21, 1.4.3.22, 1.4.3.4), encoded by Sphch_3959 or Sphch_3967.
- indole-3-acetamide ⇌ indole-3-acetonitrile + H2O in the intracellular. Indole-3-acetamide hydro-lyase (EC 4.2.1.84), no gene assigned.
- CoA + acetoacetyl-CoA(4-) ⇌ 2 acetyl-CoA(4-) in the intracellular. Acetyl-CoA:acetyl-CoA C-acetyltransferase (EC 2.3.1.16, 2.3.1.9), encoded by Sphch_0094 or Sphch_0180 or Sphch_0612 or Sphch_0756 or Sphch_0995 or Sphch_1080 or Sphch_3054 or Sphch_3248 or Sphch_3386 or Sphch_3497 or Sphch_3506 or Sphch_3670 or Sphch_3830 or Sphch_3834 or Sphch_3883 or Sphch_3885 or Sphch_3931 or Sphch_3982 or Sphch_3997.
- 2 H(+) + 2 hydrogen peroxide + 2 superoxide + Cinnavalininate ⇌ 2 3-hydroxyanthranilate + 4 dioxygen in the intracellular. R02670 (EC 1.11.1.21, 1.11.1.6), encoded by Sphch_3012 or Sphch_3504.
- H2O + an oxidized flavoprotein + 6-hydroxymelatonin ⇌ melatonin + a reduced flavoprotein + dioxygen in the intracellular. substrate,reduced-flaboprotein:oxygen oxidoreductase (RH-hydroxylating or -epoxidizing) (EC 1.14.14.1), encoded by MetaCyc_GJJA_2048_MONOMER.
- 2-oxoglutarate + L-kynurenine zwitterion ⇌ 4-(2-aminophenyl)-2,4-dioxobutanoate + L-glutamate in the intracellular. L-Kynurenine:2-oxoglutarate aminotransferase (EC 2.6.1.7), encoded by MetaCyc_GJJA_1926_MONOMER.
- 2-oxoglutarate + 3-hydroxy-L-kynurenine zwitterion ⇌ 4-(2-amino-3-hydroxyphenyl)-2,4-dioxobutanoate + L-glutamate in the intracellular. 3-Hydroxy-L-kynurenine:2-oxoglutarate aminotransferase (EC 2.6.1.7), encoded by MetaCyc_GJJA_1926_MONOMER.
- H2O + quinolinate(2-) ⇌ cis,cis-2-amino-3-(3-oxoprop-1-enyl)but-2-enedioate in the intracellular. R04293, no gene assigned.